Porphyrin and chlorophyll metabolism in Staphylococcus haemolyticus
Subsystem of 1283.980 (emmamglass/PATHGENN), a genome-scale metabolic model of Staphylococcus haemolyticus. It holds 21 reactions and 28 genes.
The model file names no subsystems; reactions are grouped by the subsystem or pathway that their identifiers have in BiGG, VMH, KEGG or MetaCyc, so a group may be only a fragment of its pathway.
Gene identifiers with a prefix, such as cst:CLOST_0955, appear to be sequence matches in KEGG and can belong to other species.

- Adenosyl cobyrinate diamide + 4 H2O + 4 ATP + 4 L-Glutamine <=> Adenosylcobyric acid + 4 ADP + 4 Phosphate + 4 L-Glutamate + 4 H+ in the cytosol. adenosylcobyric acid synthase (glutamine-hydrolysing) (EC 6.3.5.10), encoded by cst:CLOST_0955.
- Cobalt-precorrin 5B + S-Adenosyl-L-methionine <=> Cobalt-precorrin 6 + S-Adenosyl-homocysteine + H+ in the cytosol. S-Adenosyl-L-Methionine:Cobalt-Precorrin-5B (C1)-Methyltransferase (EC 2.1.1.195), encoded by fpr:FP2_02770 or fpra:CG447_11805 or pth:PTH_0951.
- UroporphyrinogenIII + 2 S-Adenosyl-L-methionine <=> Precorrin 2 + 2 S-Adenosyl-homocysteine + H+ in the cytosol. Uroporphyrinogen Methyltransferase (EC 2.1.1.107), encoded by sha:SH0653 or sha:SH0416 or sscu:CEP64_00325.
- NAD + Precorrin 2 <=> NADH + 2 H+ + Sirohydrochlorin in the cytosol. S-Adenosyl-L-methionine:uroporphyrin-III C-methyltransferase (EC 1.3.1.76), encoded by sha:SH0417.
- Sirohydrochlorin + Fe2+ <=> Siroheme + 2 H+ in the cytosol. Sirohydrochlorin Ferrochelatase (EC 4.99.1.4), encoded by shh:ShL2_00550 or sha:SH0417.
- Co2+ + Sirohydrochlorin <=> Cobalt-precorrin 2 + 2 H+ in the cytosol. Anaerobic Cobalt Chelatase (EC 4.99.1.3), encoded by kal:KALB_1452.
- alpha-Ribazole 5'-phosphate + H2O => alpha-Ribazole + Phosphate in the cytosol. alpha-ribazole 5-phosphate phosphatase (EC 3.1.3.73), encoded by mye:AB431_19055 or thep:DYI95_010310.
- Cobalt-precorrin 8 <=> Cobyrinate + H+ in the cytosol. precorrin-8X methylmutase (EC 5.4.1.2, 5.4.99.60), encoded by chon:NIES4102_42590.
- Precorrin 8 + 3 H+ <=> Hydrogenobyrinate in the cytosol. Precorrin 8X 11,12-methylmutase (EC 5.4.1.2, 5.4.99.61), encoded by chon:NIES4102_42590.
- UroporphyrinogenI + 4 H+ => CoproporphyrinogenI + 4 CO2 in the cytosol. RXN-10642 (EC 4.1.1.37), encoded by sha:SH1128.
- O2 + 4 H+ + 4 Fe2+ <=> 4 fe3 + 2 H2O in the cytosol. Ferroxidase, Iron Ii:Oxygen Oxidoreductase (EC 1.16.3.1), encoded by saci:Sinac_7157.
- L-Glutamate1-semialdehyde <=> 5-Aminolevulinate in the cytosol. (S)-4-Amino-5-oxopentanoate 4,5-aminomutase (EC 5.4.3.8), encoded by shh:ShL2_00983 or sha:SH1260.
- 2 5-Aminolevulinate => 2 H2O + H+ + Porphobilinogen in the cytosol. 5-Aminolevulinate hydro-lyase(adding 5-aminolevulinate and (EC 4.2.1.24), encoded by sha:SH1259.
- 4 Porphobilinogen + H2O => Hydroxymethylbilane + 4 NH3 in the cytosol. (4-[2-carboxyethyl]-3-[carboxymethyl]pyrrol-2-yl)methyltransferase (hydrolysing) (EC 2.5.1.61, 4.3.1.8), encoded by sha:SH1257.
- Hydroxymethylbilane <=> H2O + UroporphyrinogenIII in the cytosol. Hydroxymethylbilane hydro-lyase(cyclizing) (EC 4.2.1.75), encoded by sha:SH1258.
- 4 H+ + UroporphyrinogenIII => 4 CO2 + CoproporphyrinogenIII in the cytosol. Uroporphyrinogen Iii Decarboxylase (EC 4.1.1.37), encoded by sha:SH1128.
- CoproporphyrinogenIII + 2 S-Adenosyl-L-methionine <=> ProtoporphyrinogenIX + 2 5'-Deoxyadenosine + 2 CO2 + 2 L-Methionine in the cytosol. Coproporphyrinogen-Iii:S-Adenosyl-L-Methionine Oxidoreductase(Decarboxylating) (EC 1.3.98.3, 1.3.99.22), encoded by sted:SPTER_21780 or cbv:U729_50 or bgy:BGLY_3010.
- 3 O2 + 2 ProtoporphyrinogenIX <=> 2 Protoporphyrin + 6 H2O in the cytosol. Protoporphyrinogen Oxidase (Ppox) (EC 1.3.3.4), encoded by shh:ShL2_01015.
- Protoporphyrin + Fe2+ <=> Heme + 2 H+ in the cytosol. FCLT (EC 4.99.1.1), encoded by soo:FBF35_02515 or sha:SH1129.
- H2O + Heme + Farnesyldiphosphate <=> hemeO + PPi + H+ in the cytosol. Heme O Biosynthesis (EC 2.5.1.-), encoded by sha:SH1836.
- Hydrogenobyrinate diamide + H2O + ATP + Co2+ <=> Cob(II)yrinate diamide + ADP + Phosphate + 5 H+ in the cytosol. Hydrogenobyrinic-Acid-A,C-Diamide:Cobalt Cobalt-Ligase (Adp-Forming) (EC 6.6.1.2), encoded by meta:Y590_25770.

Genes: cst:CLOST_0955, shh:ShL2_00550, sha:SH0417, sha:SH0653, sha:SH0416, sscu:CEP64_00325, fpr:FP2_02770, fpra:CG447_11805, pth:PTH_0951, mye:AB431_19055, thep:DYI95_010310, chon:NIES4102_42590, sted:SPTER_21780, cbv:U729_50, bgy:BGLY_3010, sha:SH1128, shh:ShL2_01015, saci:Sinac_7157, shh:ShL2_00983, sha:SH1260, sha:SH1257, kal:KALB_1452, soo:FBF35_02515, sha:SH1129, sha:SH1259, meta:Y590_25770, sha:SH1836, sha:SH1258